Sulfur cycle - Acidovorax facilis
KEGG pathway afac01320
Organism: Acidovorax facilis (Prokaryotes > Bacteria > Betaproteobacteria > Acidovorax)
Derived from the reference map by orthology, which does not show that the pathway is active here.
Only part of this genome's gene assignments is listed here.
Class: Pathway map

Sulfur is one of the six most common chemical elements CHNOPS that constitute living organisms. This map shows a biogeochemical cycle of sulfur compounds and how different microorganisms are responsible for chemical transformations under different environments including atmospheric, hydrospheric and lithospheric environments. Details of chemical reactions and responsible enzymes are shown in map00920 for Sulfur metabolism. Here chemical transformations are represented by KEGG modules, including sulfur reduction from elemental sulfur to hydrogen sulfide by sulfur-reducing bacteria and archaea, sulfide oxidation from hydrogen sulfide to elemental sulfur by sulfur-oxidizing phototrophs, sulfur oxidataion from thiosulfate to sulfate by sulfur-oxidizing chemotrophs, dissimilatory sulfate reduction by sulfate-reducing bacteria and archaea, and assimilatory sulfate reduction by both prokaryotes and eukaryotes excluding animals.

## Reactions
  Sulfate => Adenylyl sulfate. ATP + Sulfate <=> Diphosphate + Adenylyl sulfate (R00529, EC 2.7.7.4). Catalysed by sulfate adenylyltransferase subunit 2: cysD (ACN9MJ_15205).
  Adenylyl sulfate => 3'-Phosphoadenylyl sulfate. ATP + Adenylyl sulfate <=> ADP + 3'-Phosphoadenylyl sulfate (R00509, EC 2.7.1.25). Catalysed by adenylylsulfate kinase: cysC (ACN9MJ_11340), cysC (ACN9MJ_24640).
  Thiosulfate => Sulfate. Thiosulfate + 5 H2O + 8 Ferricytochrome c <=> 2 Sulfate + 8 Ferrocytochrome c + 10 H+ (R10151). Catalysed by sulfane dehydrogenase subunit SoxC: soxC (ACN9MJ_11395).
  Hydrogen sulfide => L-Cysteine. O-Acetyl-L-serine + Hydrogen sulfide <=> L-Cysteine + Acetate (R00897, EC 2.5.1.47). Catalysed by cysteine synthase: ACN9MJ_18020.

## Modules complete in this genome
  Cysteine biosynthesis, serine => cysteine (M00021)
